Pichia pastoris (Schwebus/DTU_Biobuilders_2021): genome-scale metabolic model of Komagataella pastoris
File iLC915_rewritten.xml in the GitHub repository Schwebus/DTU_Biobuilders_2021.

The model has 1485 reactions, 1364 metabolites and 915 genes. Metabolites by compartment: cytosol 764, mitochondrion 285, peroxisome 84, ER 64, extracellular 59, boundary 58, vacuole 34, golgi 16.

Subsystems (reactions, genes):
- Mitochondrial transport: 107, 25
- Fatty acid biosynthesis: 80, 13
- Purine metabolism: 71, 84
- Exchange and demand reactions: 58, 0
- Exchange reaction: 58, 1
- Fatty acid metabolism: 53, 10
- Transport, plasma membrane: 52, 30
- Aminoacyl-tRNA biosynthesis: 50, 41
- Pyrimidine metabolism: 44, 63
- Glycerophospholipid metabolism: 43, 23
- Sphingolipid metabolism: 43, 14
- N-Glycan metabolism: 39, 41
- Pyruvate metabolism: 32, 39
- Steroid biosynthesis: 32, 19
- Cysteine and methionine metabolism: 31, 29
- Metabolic pathways: 28, 38
- Peroxisomal transport: 28, 4
- Vacuolar transport: 26, 12
- Valine, leucine and isoleucine degradation: 25, 5
- Nicotinate and nicotinamide metabolism: 25, 10
- Arginine and proline metabolism: 24, 17
- Alanine, aspartate and glutamate metabolism: 23, 23
- Inositol phosphate metabolism: 20, 16
- Tryptophan metabolism: 19, 11
- Valine, leucine and isoleucine biosynthesis: 19, 8
- Citrate cycle (TCA cycle): 18, 15
- Phenylalanine, tyrosine and tryptophan biosynthesis: 18, 16
- Glycine, serine and threonine metabolism: 17, 18
- Folate biosynthesis: 17, 6
- Biosynthesis of very long fatty acids: 17, 6
- Starch and sucrose metabolism: 17, 20
- Pentose phosphate pathway: 16, 19
- Porphyrin and chlorophyll metabolism: 16, 17
- Histidine metabolism: 16, 8
- Glutathione metabolism: 16, 21
- ER transport: 16, 0
- Oxidative phosphorylation: 14, 114
- Glycolysis / Gluconeogenesis: 13, 20
- Lysine degradation: 13, 10
- One carbon pool by folate: 13, 8
- Biosynthesis of unsaturated fatty acids: 13, 8
- Glycerolipid metabolism: 12, 13
- Pantothenate and CoA biosynthesis: 11, 10
- Terpenoid backbone biosynthesis: 11, 11
- Glycosylphosphatidylinositol(GPI)-anchor biosynthesis: 11, 22
- Fructose and mannose metabolism: 11, 14
- Lysine biosynthesis: 10, 6
- Riboflavin metabolism: 10, 9
- Biomass Composition: 10, 3
- beta-Alanine metabolism: 9, 6
- Amino sugar and nucleotide sugar metabolism: 9, 12
- Ubiquinone and other terpenoid-quinone biosynthesis: 9, 8
- Methanol metabolism: 9, 15
- Polyphosphate metabolism: 8, 8
- Sulfur metabolism: 7, 5
- Glyoxylate and dicarboxylate metabolism: 6, 4
- Thiamine metabolism: 6, 7
- Lipoic acid metabolism: 6, 3
- Tyrosine metabolism: 5, 2
- Golgi transport: 5, 0
- Biotin metabolism: 4, 3
- Propanoate metabolism: 4, 2
- Peroxisomal trasnport: 4, 0
- Transport plasma membrane: 4, 0
- Biosynthesis of FAB: 4, 0
- Phenylalanine metabolism: 3, 2
- Peroxisomal  transport: 3, 2
- Flavonoid biosynthesis: 2, 7
- Ether lipid metabolism: 2, 2
- Carnitine O-acetyltransferase: 2, 3
- Peroxisomal Transport: 2, 0
- Vacuolar trasnport: 2, 0
- Transport of FAB: 2, 0
- Fatty ac: 1, 1
- Butanoate metabolism: 1, 0
- Golgi trasnport: 1, 0
- GrowthRate: 1, 0
- Maintenance: 1, 0

Biomass reaction Biomass (g/gDW): 35.7 ATP_C10H16N5O13P3 + 35.7 H2O_H2O + 0.37 Protein_C2H4NO2R(C2H2NOR)n + 0.0583 RNA_C10H18O13P2R2(C5H8O6PR)n + 0.0013 DNA_C10H17O8PR2(C5H8O5PR)n + 0.369 Carbohydrates + 0.0756 Lipids => 35.7 ADP_C10H15N5O10P2 + 35.7 Orthophosphate_H3PO4 + Biomass

Biomass reaction Biomass formation: 20.7 ATP_C10H16N5O13P3 + 20.7 H2O_H2O + 1.701 1,3-beta-D-Glucan_(C6H10O5)n + 0.0096 alpha,alpha-Trehalose_C12H22O11 + 0.1689 Glycogen_C24H42O21 + 0.051 AMP_C10H14N5O7P + 0.33208 L-Alanine_C3H7NO2 + 0.2689 L-Glutamate_C5H9NO4 + 0.15382 L-Aspartate_C4H7NO4 + 0.19585 L-Arginine_C6H14N4O2 + 0.15382 L-Asparagine_C4H8N2O3 + 0.2689 L-Glutamine_C5H10N2O3 + 0.040222 L-Ornithine_C5H12N2O2 + 0.13623 L-Proline_C5H9NO2 + 0.22237 L-Lysine_C6H14N2O2 + 0.24035 Glycine_C2H5NO2 + 0.20297 L-Valine_C5H11NO2 + 0.24287 L-Leucine_C6H13NO2 + 0.14544 L-Isoleucine_C6H13NO2 + 0.10532 L-Phenylalanine_C9H11NO2 + 0.074636 L-Tyrosine_C9H11NO3 + 0.22018 L-Serine_C3H7NO3 + 0.046031 L-Tryptophan_C11H12N2O2 + 0.19541 L-Threonine_C4H9NO3 + 0.0057539 L-Cysteine_C3H7NO2S + 0.024879 L-Methionine_C5H11NO2S + 0.051 GMP_C10H14N5O8P + 0.00082 dGMP_C10H14N5O7P + 0.00118 dAMP_C10H14N5O6P + 0.067 UMP_C9H13N2O9P + 0.05 CMP_C9H14N3O8P + 0.00082 dCMP_C9H14N3O7P + 0.00118 dTMP_C10H15N2O8P + 0.20522 (9Z,12Z,15Z)-Octadecatrienoic acid_C18H30O2 + 0.05984 L-Histidine_C6H9N3O2 + 0.16654 Hexadecanoic acid_C16H32O2 + 0.03292 Octadecanoic acid_C18H36O2 + 0.05956 (9Z)-Hexadecenoic acid_C16H30O2 + 0.33054 (9Z)-Octadecenoic acid_C18H34O2 + 0.20522 (9Z,12Z)-Octadecadienoic acid_C18H32O2 + 0.001 1,2-Diacyl-sn-glycerol 3-phosphate_C5H7O8PR2 + 0.001 Phosphatidylserine_C8H12NO10PR2 + 0.002 Cardiolipin_C13H18O17P2R4 + 0.064 Phosphatidylethanolamine_C7H12NO8PR2 + 0.116 Phosphatidylcholine_C10H18NO8PR2 + 0.003 1-Phosphatidyl-D-myo-inositol_C11H17O13PR2 + 0.002 Zymosterol_C27H44O + 0.0388 Ergosterol_C28H44O + 0.0007 Episterol_C28H46O + 0.0007 Fecosterol_C28H46O + 0.0002 Lanosterol_C30H50O => 20.7 ADP_C10H15N5O10P2 + 20.7 Orthophosphate_H3PO4 + Biomass